Pathway: Butanoate metabolism - Xanthomonas campestris pv. campestris B100
KEGG pathway xca00650
Organism: Xanthomonas campestris pv. campestris B100 (Prokaryotes > Bacteria > other Gammaproteobacteria > Xanthomonas)
The steps and any description are KEGG's general ones. This genome's genes are matched to them by orthology.
Class: Metabolism > Carbohydrate metabolism

## Ketone body biosynthesis, acetyl-CoA => acetoacetate/3-hydroxybutyrate/acetone (module M00088, partly present)
1. Acetyl-CoA <=> Acetoacetyl-CoA. 2 Acetyl-CoA <=> CoA + Acetoacetyl-CoA (R00238, EC 2.3.1.9). Catalysed by acetyl-CoA C-acetyltransferase: fadA1 (xcc-b100_0215), fadA3 (xcc-b100_3005).
2. Acetoacetyl-CoA + Acetyl-CoA => (S)-3-Hydroxy-3-methylglutaryl-CoA. Reaction R01978. No gene is listed for this step.
3. (S)-3-Hydroxy-3-methylglutaryl-CoA => Acetoacetate + Acetyl-CoA. (S)-3-Hydroxy-3-methylglutaryl-CoA <=> Acetyl-CoA + Acetoacetate (R01360, EC 4.1.3.4). Catalysed by hydroxymethylglutaryl-CoA lyase: xcc-b100_2120.
4. Acetoacetate <=> (R)-3-Hydroxybutanoate. (R)-3-Hydroxybutanoate + NAD+ <=> Acetoacetate + NADH + H+ (R01361, EC 1.1.1.30). Catalysed by 3-hydroxybutyrate dehydrogenase: xcc-b100_2019.
5. From the product of step 3: Acetoacetate => Acetone. Reaction R01366. No gene is listed for this step.

## Further reactions
- Acetoacetate <=> Acetoacetyl-CoA. Succinyl-CoA + Acetoacetate <=> Succinate + Acetoacetyl-CoA (R00410, EC 2.8.3.5). Catalysed by 3-oxoacid CoA-transferase subunit A: wxcI (xcc-b100_3728); 3-oxoacid CoA-transferase subunit B: wxcJ (xcc-b100_3727).
- Succinate <=> Fumarate. Quinone + Succinate <=> Hydroquinone + Fumarate (R02164, EC 1.3.5.1). Catalysed by succinate dehydrogenase flavoprotein subunit: sdhA (xcc-b100_2048); succinate dehydrogenase iron-sulfur subunit: sdhB (xcc-b100_2050); succinate dehydrogenase cytochrome b subunit: sdhC (xcc-b100_2046); succinate dehydrogenase membrane anchor subunit: sdhD (xcc-b100_2047).
- Pyruvate => (S)-2-Acetolactate. (S)-2-Acetolactate + CO2 <=> 2 Pyruvate (R00226, EC 2.2.1.6). Catalysed by acetolactate synthase I/II/III large subunit: ilvB (xcc-b100_0873); acetolactate synthase II small subunit: ilvM (xcc-b100_0872).
- Crotonoyl-CoA => Butanoyl-CoA. Butanoyl-CoA + NAD+ <=> Crotonoyl-CoA + NADH + H+ (R01171, EC 1.3.1.44). Catalysed by enoyl-[acyl-carrier protein] reductase / trans-2-enoyl-CoA reductase (NAD+): xcc-b100_0124.
- Crotonoyl-CoA <=> (S)-3-Hydroxybutanoyl-CoA. (S)-3-Hydroxybutanoyl-CoA <=> Crotonoyl-CoA + H2O (R03026, EC 4.2.1.150, 4.2.1.17). Catalysed by short-chain-enoyl-CoA hydratase: ech1 (xcc-b100_2726); 3-hydroxyacyl-CoA dehydrogenase / enoyl-CoA hydratase / 3-hydroxybutyryl-CoA epimerase: fadB3 (xcc-b100_3037).
- (S)-3-Hydroxybutanoyl-CoA <=> Acetoacetyl-CoA. (S)-3-Hydroxybutanoyl-CoA + NAD+ <=> Acetoacetyl-CoA + NADH + H+ (R01975, EC 1.1.1.35). Catalysed by 3-hydroxyacyl-CoA dehydrogenase / enoyl-CoA hydratase / 3-hydroxybutyryl-CoA epimerase: fadB3; 3-hydroxyacyl-CoA dehydrogenase: fadB2 (xcc-b100_2278).
- (S)-3-Hydroxybutanoyl-CoA <=> (R)-3-Hydroxybutanoyl-CoA (R03276, EC 5.1.2.3). Catalysed by 3-hydroxyacyl-CoA dehydrogenase / enoyl-CoA hydratase / 3-hydroxybutyryl-CoA epimerase: fadB3.
- (R)-3-Hydroxybutanoyl-CoA <=> Acetoacetyl-CoA. (R)-3-Hydroxybutanoyl-CoA + NADP+ <=> Acetoacetyl-CoA + NADPH + H+ (R01977, EC 1.1.1.36). Catalysed by acetoacetyl-CoA reductase: xcc-b100_1884, phbB (xcc-b100_0842).
- (R)-3-Hydroxybutanoyl-CoA <=> Poly-beta-hydroxybutyrate. n (R)-3-Hydroxybutanoyl-CoA <=> Poly-beta-hydroxybutyrate + n CoA (R04254, EC 2.3.1.304). Catalysed by poly[(R)-3-hydroxyalkanoate] polymerase subunit PhaC: xcc-b100_2022; poly[(R)-3-hydroxyalkanoate] polymerase subunit PhaE: xcc-b100_2021.
- Poly-beta-hydroxybutyrate <=> (R)-3-((R)-3-Hydroxybutanoyloxy)butanoate. Poly-beta-hydroxybutyrate + H2O <=> Poly[(R)-3-hydroxybutanoate]x + (R)-3-((R)-3-Hydroxybutanoyloxy)butanoate (R05118, EC 3.1.1.75). Catalysed by poly(3-hydroxybutyrate) depolymerase: phaZ (xcc-b100_2943).
- 2-Hydroxyglutarate <=> 2-Hydroxyglutaryl-CoA. Acetyl-CoA + 2-Hydroxyglutarate <=> Acetate + 2-Hydroxyglutaryl-CoA (R04000, EC 2.8.3.12). Catalysed by glutaconate CoA-transferase, subunit A: gctA (xcc-b100_0390); glutaconate CoA-transferase, subunit B: gctB (xcc-b100_0391).
- Succinyl-CoA <=> Succinate. Succinyl-CoA + Acetate <=> Acetyl-CoA + Succinate (R10343, EC 2.8.3.18). Catalysed by succinyl-CoA:acetate CoA-transferase: ach (xcc-b100_0566).
